A KEGG organism pathway
Organism: Thermofilum adornatum 1910b (Prokaryotes > Archaea > Thermoproteota > Thermofilum)
Genes are placed on KEGG's reference pathway by orthology. The organism may not use every step.

[Reactions]
* Propanoyl-CoA <=> Propionyladenylate. Propionyladenylate + CoA <=> AMP + Propanoyl-CoA (R00926, EC 6.2.1.1). Catalysed by acetyl-CoA synthetase: N186_05780, N186_07670.
* Propionyladenylate <=> Propanoate. ATP + Propanoate <=> Diphosphate + Propionyladenylate (R01354, EC 6.2.1.1). Catalysed by acetyl-CoA synthetase: N186_05780, N186_07670.
* Propanoate <=> Propanoyl-CoA. ATP + Propanoate + CoA <=> ADP + Orthophosphate + Propanoyl-CoA (R00920, EC 6.2.1.13). Catalysed by acetate---CoA ligase (ADP-forming) subunit alpha: N186_09710, N186_02690; acetate---CoA ligase (ADP-forming) subunit beta: N186_09715, N186_01465; acetate---CoA ligase (ADP-forming): N186_04370.
* Propanoyl-CoA => 2-Oxobutanoate. 2 Oxidized ferredoxin + 2-Oxobutanoate + CoA <=> 2 Reduced ferredoxin + Propanoyl-CoA + CO2 + 2 H+ (R01199, EC 1.2.7.1). Catalysed by pyruvate ferredoxin oxidoreductase alpha subunit: N186_04155, porA (N186_03220); pyruvate ferredoxin oxidoreductase beta subunit: N186_03225, N186_04160; pyruvate ferredoxin oxidoreductase delta subunit: porD (N186_03215), N186_04150; pyruvate ferredoxin oxidoreductase gamma subunit: N186_03210, N186_04145.
* beta-Alanine <=> 3-Oxopropanoate. beta-Alanine + 2-Oxoglutarate <=> 3-Oxopropanoate + L-Glutamate (R00908, EC 2.6.1.19). Catalysed by 4-aminobutyrate aminotransferase: N186_04140.
* Succinate <=> Succinyl-CoA. ATP + Succinate + CoA <=> ADP + Orthophosphate + Succinyl-CoA (R00405, EC 6.2.1.5). Catalysed by succinyl-CoA synthetase alpha subunit: N186_03545; succinyl-CoA synthetase beta subunit: N186_03540.

The pathway described above: Propanoate metabolism - Thermofilum adornatum 1910b
KEGG pathway thb00640
Class: Metabolism > Carbohydrate metabolism
